# Starch and sucrose metabolism - Buchnera aphidicola LL01 (Acyrthosiphon pisum)
KEGG pathway bua00500
Organism: Buchnera aphidicola LL01 (Acyrthosiphon pisum) (Prokaryotes > Bacteria > Enterobacteria > Buchnera)
Projected from a reference pathway through KEGG orthologs, so not all of it need apply to this organism.
Class: Metabolism > Carbohydrate metabolism

## Reactions
  D-Glucose 6-phosphate <=> D-Fructose 6-phosphate (R00771, EC 5.3.1.9). Catalysed by glucose-6-phosphate isomerase: pgi (CWO_03000).
  alpha,alpha-Trehalose => alpha,alpha'-Trehalose 6-phosphate. alpha,alpha-Trehalose + Protein N(pi)-phospho-L-histidine <=> alpha,alpha'-Trehalose 6-phosphate + Protein histidine (R02780, EC 2.7.1.201). Catalysed by sugar PTS system EIIA component: CWO_00295.
  Maltose => Maltose 6'-phosphate. Protein N(pi)-phospho-L-histidine + Maltose <=> Protein histidine + Maltose 6'-phosphate (R04111, EC 2.7.1.208). Catalysed by sugar PTS system EIIA component: CWO_00295.
